One subsystem of SRR9222313.asm1 (Gibbons-Lab/2021_microbiome_course_data), a genome-scale metabolic model of an organism or community that the file does not name: 8 reactions and 14 genes.
The model file names no subsystems; reactions are grouped by the subsystem or pathway that their identifiers have in BiGG, VMH, KEGG or MetaCyc, so a group may be only a fragment of its pathway.

- L-Glutamine + H2O => L-Glutamate + Ammonium in the periplasm. Glutaminase (EC 1.4.1.13, 1.4.7.1, 3.5.1.2, 3.5.1.38, 4.3.3.6, 6.3.4.2, 6.3.5.2, 6.3.5.4, 6.3.5.5), encoded by k141_17_238.
- N-Acetyl-D-glucosamine 1-phosphate + H+ + UTP <=> Diphosphate + UDP-N-acetyl-D-galactosamine in the cytosol. UDP N acetylglucosamine diphosphorylase (EC 2.7.7.23), encoded by k141_13_157.
- ATP + L-Glutamate + Ammonium => ADP + L-Glutamine + H+ + Phosphate in the cytosol. Glutamine synthetase (EC 6.3.1.2), encoded by k141_17_297.
- L-Glutamine + H2O => L-Glutamate + Ammonium in the cytosol. Glutaminase (EC 1.4.1.13, 1.4.7.1, 3.5.1.2, 3.5.1.38, 4.3.3.6, 6.3.4.2, 6.3.5.2, 6.3.5.4, 6.3.5.5), encoded by k141_13_188 or k141_13_189 or k141_17_238 or k141_17_91 or k141_25_114 or k141_25_58 or (k141_18_144 and k141_18_145).
- L-Glutamate + H2O + NAD+ <=> 2-Oxoglutarate + H+ + NADH + Ammonium in the cytosol. Glutamate dehydrogenase  NAD (EC 1.4.1.2, 1.4.1.3, 1.4.1.4), encoded by k141_5_46.
- L-Glutamate + H2O + NADP+ <=> 2-Oxoglutarate + H+ + NADPH + Ammonium in the cytosol. Glutamate dehydrogenase (NADP) (EC 1.4.1.13, 1.4.1.3, 1.4.1.4), encoded by k141_5_46 or k141_6_33.
- 2-Oxoglutarate + L-Glutamine + H+ + NADH => 2 L-Glutamate + NAD+ in the cytosol. Glutamate synthase  NADH2 (EC 1.4.1.14), encoded by k141_25_23 or k141_25_82.
- 2-Oxoglutarate + L-Glutamine + H+ + NADPH => 2 L-Glutamate + NADP+ in the cytosol. Glutamate synthase (NADPH) (EC 1.4.1.13), encoded by k141_25_82 or k141_6_33.

Genes: k141_17_297, k141_5_46, k141_6_33, k141_13_188, k141_13_189, k141_17_238, k141_17_91, k141_25_114, k141_25_58, k141_18_144, k141_18_145, k141_25_23, k141_25_82, k141_13_157

Subsystem: Glutamate metabolism